AGORA2 Acinetobacter baumannii OIFC111: Pentose and glucuronate interconversions
Organism: Acinetobacter baumannii OIFC111
4 reactions and 8 genes.

1. 2,5-dioxopentanoate:NADP+ 5-oxidoreductase (25DOPOX), EC 1.2.1.3, 1.2.1.26
   2,5-Dioxopentanoate + H2O + NADP+ ⇌ 2-Oxoglutarate + 2 H+ + NADPH  (cytosol)
   Genes: ACIN5111_RS04580 or ACIN5111_RS20960 or ACIN5111_RS12575 or ACIN5111_RS21170 or ACIN5111_RS15990

2. arabinose-5-phosphate isomerase (A5PISO), EC 5.3.1.13
   D-ribulose 5-phosphate(2-) ⇌ D-Arabinose 5-phosphate  (cytosol)
   Genes: ACIN5111_RS14990

3. L-ribulose-5-phosphate 3-epimerase (RB5PE), EC 5.1.3.22, 5.-.-.-
   L-Ribulose 5-phosphate ⇌ L-Xylulose 5-phosphate  (cytosol)
   Genes: 903935.3.527_38.peg

4. D-Xylonate hydro-lyase (XYLTH), EC 4.2.1.82
   D-Xylonate → 2-Dehydro-3-deoxy-D-xylonate + H2O  (cytosol)
   Genes: ACIN5111_RS12580